Glyoxylate and dicarboxylate metabolism in Lactiplantibacillus plantarum
Subsystem of Lactobacillus plantarum strain 8 PA 3 (Tjmoutinho/Lactobacillus), a genome-scale metabolic model of Lactiplantibacillus plantarum. It holds 8 reactions and 8 genes.
The model file names no subsystems; reactions are grouped by the subsystem or pathway that their identifiers have in BiGG, VMH, KEGG or MetaCyc, so a group may be only a fragment of its pathway.

reaction | equation | compartment | EC | gene rule | PMID
(R)-Glycerate:NAD+ oxidoreductase | NAD + Glycerate <-> NADH + H+ + Tartronate semialdehyde | cytosol | 1.1.1.60 | 1590_._545_._peg_._76 or 1590_._545_._peg_._76 | -
(R)-Glycerate:NADP+ oxidoreductase | NADP + Glycerate <-> NADPH + H+ + Tartronate semialdehyde | cytosol | 1.1.1.60 | 1590_._545_._peg_._76 or 1590_._545_._peg_._76 | -
(R,R)-tartrate hydro-lyase (oxaloacetate-forming) | Tartrate -> H2O + Oxaloacetate | cytosol | 4.2.1.32 | 1590_._545_._peg_._957 or 1590_._545_._peg_._956 | -
Glycolate:NADP+ oxidoreductase | NADP + Glycolate <-> NADPH + Glyoxalate + H+ | cytosol | 1.1.1.26, 1.1.1.79 | 1590_._545_._peg_._1229 and 1590_._545_._peg_._1229 | -
Glycolate:NAD+ oxidoreductase | NAD + Glycolate <-> NADH + Glyoxalate + H+ | cytosol | 1.1.1.26, 1.1.1.29, 1.1.99.14 | (1590_._545_._peg_._1229 and 1590_._545_._peg_._1229) or 1590_._545_._peg_._1229 | -
glycine synthase | NAD + Glycine + Tetrahydrofolate <-> NADH + CO2 + NH3 + 5-10-Methylenetetrahydrofolate | cytosol | 1.4.4.2, 1.8.1.4, 2.1.2.10 | 1590_._545_._peg_._3256 | -
Glycolate:oxygen 2-oxidoreductase | O2 + Glycolate -> H2O2 + Glyoxalate | cytosol | 1.1.3.15 | 1590_._545_._peg_._1645 | -
hydroxypyruvate carboxy-lyase (glycolaldehyde-forming) | H+ + Hydroxypyruvate <-> CO2 + Glycolaldehyde | cytosol | 4.1.1.40 | 1590_._545_._peg_._2185 or 1590_._545_._peg_._782 | -

Genes: 1590_._545_._peg_._76, 1590_._545_._peg_._957, 1590_._545_._peg_._956, 1590_._545_._peg_._1229, 1590_._545_._peg_._3256, 1590_._545_._peg_._1645, 1590_._545_._peg_._2185, 1590_._545_._peg_._782